Cardiolipin Biosynthesis CL(18:2(9Z,12Z)/16:0/14:0/20:3(11Z,14Z,17Z)) (SMP0294458, PW300086)

Organism: Mus musculus
Category: Metabolite Pathway / Metabolic
Propagated by homology from PW218523

Summary:
Cardiolipin (CL) is an important component of the inner mitochondrial membrane where it constitutes about 20% of the total lipid composition. It is essential for the optimal function of numerous enzymes that are involved in mitochondrial energy metabolism (Wikipedia). Cardiolipin biosynthesis occurs mainly in the mitochondria, but there also exists an alternative synthesis route for CDP-diacylglycerol that takes place in the endoplasmic reticulum. This second route may supplement this pathway. All membrane-localized enzymes are coloured dark green in the image. First, dihydroxyacetone phosphate (or glycerone phosphate) from glycolysis is used by the cytosolic enzyme glycerol-3-phosphate dehydrogenase [NAD(+)] to synthesize sn-glycerol 3-phosphate. Second, the mitochondrial outer membrane enzyme glycerol-3-phosphate acyltransferase esterifies an acyl-group to the sn-1 position of sn-glycerol 3-phosphate to form 1-acyl-sn-glycerol 3-phosphate (lysophosphatidic acid or LPA). Third, the enzyme 1-acyl-sn-glycerol-3-phosphate acyltransferase converts LPA into phosphatidic acid (PA or 1,2-diacyl-sn-glycerol 3-phosphate) by esterifying an acyl-group to the sn-2 position of the glycerol backbone. PA is then transferred to the inner mitochondrial membrane to continue cardiolipin synthesis. Fourth, magnesium-dependent phosphatidate cytidylyltransferase catalyzes the conversion of PA into CDP-diacylglycerol. Fifth, CDP-diacylglycerol--glycerol-3-phosphate 3-phosphatidyltransferase synthesizes phosphatidylglycerophosphate (PGP). Sixth, phosphatidylglycerophosphatase and protein-tyrosine phosphatase dephosphorylates PGP to form phosphatidylglycerol (PG). Last, cardiolipin synthase catalyzes the synthesis of cardiolipin by transferring a phosphatidyl group from a second CDP-diacylglycerol to PG. It requires a divalent metal cation cofactor.

Proteins:
Glycerol-3-phosphate dehydrogenase [NAD(+)], cytoplasmic (Gpd1, P13707); Glycerol-3-phosphate dehydrogenase [NAD(+)], cytoplasmic (Gpd1, Q5DTS5); 1-Acyl-sn-glycerol-3-phosphate acyltransferase epsilon (Agpat5, Q9D1E8); 1-acyl-sn-glycerol-3-phosphate acyltransferase epsilon (Agpat5, Q8CGN6); Phosphatidate cytidylyltransferase 2 (Cds2, Q99L43); Phosphatidate cytidylyltransferase 2 (Cds2, Q6NSU1); CDP-diacylglycerol--glycerol-3-phosphate 3-phosphatidyltransferase, mitochondrial (Pgs1, Q8BHF7); CDP-diacylglycerol--glycerol-3-phosphate 3-phosphatidyltransferase, mitochondrial (Pgs1, Q8R4R7); Phosphatidylglycerophosphatase and protein-tyrosine phosphatase 1 (Ptpmt1, Q66GT5); Phosphatidylglycerophosphatase and protein-tyrosine phosphatase 1 (Ptpmt1, Q9D622); Glycerol-3-phosphate acyltransferase; Cardiolipin synthase

Genes in the diagram:
Gpam, Crls1

Metabolites:
CDP-DG(18:2(9Z,12Z)/16:0); Coenzyme A; Cytidine monophosphate; Cytidine triphosphate; Dihydroxyacetone phosphate; Glycerol 3-phosphate; Hydrogen Ion; Linoleoyl-CoA; LysoPA(18:2(9Z,12Z)/0:0); NAD; NADH; PA(18:2(9Z,12Z)/16:0); PG(16:0/16:0); PGP(18:2(9Z,12Z)/16:0); Phosphate; Pyrophosphate; Water

Reactions among these elements:
1. Cytidine triphosphate + PA(18:2(9Z,12Z)/16:0) => Pyrophosphate + CDP-DG(18:2(9Z,12Z)/16:0); catalyst: Phosphatidate cytidylyltransferase 2 (Cds2)
2. Dihydroxyacetone phosphate + NADH => Glycerol 3-phosphate + NAD; catalyst: Glycerol-3-phosphate dehydrogenase [NAD(+)], cytoplasmic (Gpd1)
3. CDP-DG(18:2(9Z,12Z)/16:0) + Glycerol 3-phosphate => PGP(18:2(9Z,12Z)/16:0) + Cytidine monophosphate; catalyst: CDP-diacylglycerol--glycerol-3-phosphate 3-phosphatidyltransferase, mitochondrial (Pgs1)
4. Linoleoyl-CoA + Glycerol 3-phosphate => Coenzyme A + LysoPA(18:2(9Z,12Z)/0:0); catalyst: Glycerol-3-phosphate acyltransferase (Gpam), glycerol-3-phosphate acyltransferase

References:
PMID 3027100, PMID 3755721, PMID 3015943, PMID 1721057, PMID 16682971, PMID 16141072